Fructose and mannose metabolism - Pseudomonas putida HB3267
KEGG pathway ppuh00051
Organism: Pseudomonas putida HB3267 (Prokaryotes > Bacteria > other Gammaproteobacteria > Pseudomonas)
The steps and any description are KEGG's general ones. This genome's genes are matched to them by orthology.
Class: Metabolism > Carbohydrate metabolism

[GDP-Man biosynthesis, Fru-6P => GDP-Man (module M01000, complete in this genome)]
1. D-Fructose 6-phosphate <=> D-Mannose 6-phosphate. D-Mannose 6-phosphate <=> D-Fructose 6-phosphate (R00772, EC 5.3.1.8). Catalysed by mannose-1-phosphate guanylyltransferase / mannose-6-phosphate isomerase: B479_22205.
2. D-Mannose 6-phosphate <=> D-Mannose 1-phosphate (R01818, EC 5.4.2.8). Catalysed by phosphomannomutase / phosphoglucomutase: B479_26180.
3. D-Mannose 1-phosphate => GDP-mannose. GTP + D-Mannose 1-phosphate <=> Diphosphate + GDP-mannose (R00885, EC 2.7.7.13). Catalysed by mannose-1-phosphate guanylyltransferase / mannose-6-phosphate isomerase: B479_22205.

[Further reactions]
- D-Fructose 1,6-bisphosphate => D-Fructose 6-phosphate. D-Fructose 1,6-bisphosphate + H2O <=> D-Fructose 6-phosphate + Orthophosphate (R00762, EC 3.1.3.11). Catalysed by fructose-1,6-bisphosphatase I: B479_24665.
- D-Fructose 1,6-bisphosphate <=> D-Glyceraldehyde 3-phosphate. D-Fructose 1,6-bisphosphate <=> Glycerone phosphate + D-Glyceraldehyde 3-phosphate (R01068, EC 4.1.2.13). Catalysed by fructose-bisphosphate aldolase, class II: B479_24260.
- D-Glyceraldehyde 3-phosphate <=> Glycerone phosphate (R01015, EC 5.3.1.1). Catalysed by triosephosphate isomerase (TIM): tpiA (B479_22920).
- D-Fructose 1-phosphate <=> Glycerone phosphate + D-Glyceraldehyde (R02568, EC 4.1.2.13). Catalysed by fructose-bisphosphate aldolase, class II: B479_24260.
- D-Fructose 1-phosphate => D-Fructose 1,6-bisphosphate. ATP + D-Fructose 1-phosphate <=> ADP + D-Fructose 1,6-bisphosphate (R13203, EC 2.7.1.56). Catalysed by 1-phosphofructokinase: B479_04445.
- D-Fructose => D-Fructose 1-phosphate. Protein N(pi)-phospho-L-histidine + D-Fructose <=> Protein histidine + D-Fructose 1-phosphate (R03232, EC 2.7.1.202). Catalysed by fructose PTS system EIIBC or EIIC component: B479_04450.
- GDP-mannose => GDP-D-mannuronate. GDP-mannose + H2O + 2 NAD+ <=> GDP-D-mannuronate + 2 NADH + 2 H+ (R00880, EC 1.1.1.132). Catalysed by GDP-mannose 6-dehydrogenase: B479_22150.
- GDP-D-mannuronate => (beta-D-Mannuronate)n. GDP-D-mannuronate + (beta-D-Mannuronate)n <=> (beta-D-Mannuronate)n + GDP (R08692, EC 2.4.1.33). Catalysed by mannuronan synthase: B479_22155; mannuronan synthase: B479_22160.
- (beta-D-Mannuronate)n <=> (Alginate)n (R08693, EC 5.1.3.37). Catalysed by mannuronan 5-epimerase: B479_22175.
- (Alginate)n <=> Oligouronide with 4-deoxy-alpha-L-erythro-hex-4-enopyranuronosyl group (R03706, EC 4.2.2.3). Catalysed by poly(beta-D-mannuronate) lyase: algL (B479_22185).
- L-Fuculose 1-phosphate => (S)-Lactaldehyde + Glycerone phosphate. L-Fuculose 1-phosphate <=> Glycerone phosphate + (S)-Lactaldehyde (R02262, EC 4.1.2.17). Catalysed by L-fuculose-phosphate aldolase: B479_07885.

[Modules complete in this genome]
- GDP-Man biosynthesis, Fru-6P => GDP-Man (M01000)
